AGORA2 Acinetobacter calcoaceticus TG19588: Zeatin biosynthesis
Organism: Acinetobacter calcoaceticus TG19588
3 reactions and 3 genes.

reaction | equation | compartment | EC | gene rule | PMID
2IPDPIPT: 2-Isopentenyl-diphosphate:ATP delta2-isopentenyltransferase | ATP + Dimethylallyl diphosphate + H+ <-> Isopentenyladenosine-5-triphosphate + Diphosphate | cytosol | - | folP [WP_005045664.1] or B790_RS0112075 | -
ASAL: O-Acetyl-L-serine acetate-lyase (adding N6-substituted adenine) | O-Acetyl-L-serine + trans-Zeatin <-> Acetate + H+ + Lupinate | cytosol | - | DY143_RS08895 [WP_005046690.1] | -
IPDPIPT: 2-Isopentenyl-diphosphate:ADP delta2-isopentenyltransferase | ADP + Dimethylallyl diphosphate + H+ <-> Isopnetenyladenosine-5-diphosphate + Diphosphate | cytosol | - | folP [WP_005045664.1] or B790_RS0112075 | -